One subsystem of Path2Models BMID000000141362, a genome-scale metabolic model of Lactobacillus buchneri (strain NRRL B-30929): 10 reactions and 2 genes.
The model assigns no subsystems; reactions are grouped by the KEGG pathway of their KEGG reaction, so a group may be only a fragment of its pathway. Arrows are two-way because the pipeline did not curate directions.

- 5alpha-androstane-3,17-dione + an oxidized electron acceptor <-> androstenedione + AH2 in the intracellular. 3-Oxo-5alpha-steroid:(acceptor) delta4-oxidoreductase (EC 1.3.99.5), no gene assigned. KEGG R01834.
- androstenedione + an oxidized electron acceptor <-> AH2 + androsta-1,4-diene-3,17-dione in the intracellular. androstenedione:acceptor Delta1-oxidoreductase (EC 1.3.99.4), no gene assigned. KEGG R09884.
- H2O + 9alpha-hydroxyandrosta-1,4-diene-3,17-dione + NAD(+) <-> H(+) + NADH(2-) + androsta-1,4-diene-3,17-dione + dioxygen in the intracellular. androsta-1,4-diene-3,17-dione,NADH:oxygen oxidoreductase (9alpha-hydroxylating) (EC 1.14.13.142), no gene assigned. KEGG R09860.
- H2O + 3-oxocholest-4-en-26-ol + NAD(+) <-> H(+) + NADH(2-) + dioxygen + cholest-4-en-3-one in the intracellular. cholest-4-en-3-one,NADH:oxygen oxidoreductase (26-hydroxylating) (EC 1.14.13.141), no gene assigned. KEGG R09859.
- H(+) + NADH(2-) + 5-androstene-3,17-dione <-> dehydroepiandrosterone + NAD(+) in the intracellular. dehydroepiandrosterone:NAD+ oxidoreductase (EC 1.1.1.145, 1.1.1.51), encoded by MetaCyc_GJNY_1956_MONOMER. KEGG R09957.
- H(+) + 3-Hydroxy-5,9,17-trioxo-4,5:9,10-disecoandrosta-1(10),2-dien-4-oate <-> 3,4-dihydroxy-9,10-secoandrosta-1,3,5(10)-triene-9,17-dione + dioxygen in the intracellular. 3,4-Dihydroxy-9,10-secoandrosta-1,3,5(10)-triene-9,17-dione:oxygen 4,5-oxidoreductase (decyclizing) (EC 1.13.11.25), no gene assigned. KEGG R04597.
- H(+) + H2O + 3,4-dihydroxy-9,10-secoandrosta-1,3,5(10)-triene-9,17-dione + flavin mononucleotide <-> FMNH2 + dioxygen + 3-hydroxy-9,10-secoandrosta-1,3,5(10)-triene-9,17-dione in the intracellular. 3-hydroxy-9,10-secoandrosta-1,3,5(10)-triene-9,17-dione,FMNH2:oxygen oxidoreductase (EC 1.14.14.12), no gene assigned. KEGG R09819.
- 3-hydroxy-9,10-secoandrosta-1,3,5(10)-triene-9,17-dione <-> 9alpha-hydroxyandrosta-1,4-diene-3,17-dione in the intracellular. R09885, no gene assigned. KEGG R09885.
- H(+) + androstenedione + NADPH <-> testosterone + NADP(+) in the intracellular. Testosterone:NADP+ 17-oxidoreductase (EC 1.1.1.239, 1.1.1.51, 1.1.1.62, 1.1.1.63, 1.1.1.64), encoded by MetaCyc_GJNY_1956_MONOMER or MetaCyc_GJNY_2268_MONOMER. KEGG R01838.
- H2O + 3-Hydroxy-5,9,17-trioxo-4,5:9,10-disecoandrosta-1(10),2-dien-4-oate <-> H(+) + 2-Hydroxy-cis-hex-2,4-dienoate + 9,17-dioxo-1,2,3,4,10,19-hexanorandrostan-5-oate in the intracellular. 4,5:9,10-diseco-3-hydroxy-5,9,17-trioxoandrosta-1(10),2-diene-4-oate hydrolase ( (2Z,4Z)-2-hydroxyhexa-2,4-dienoate-forming) (EC 3.7.1.17), no gene assigned. KEGG R09883.

Subsystem: Steroid degradation